# Cardiolipin Biosynthesis CL(11:0/11:0/16:0/a-21:0) (SMP0606284)

Organism: Rattus norvegicus
Category: Metabolite Pathway / Metabolic
Propagated by homology from SMP0182577

## Description
Cardiolipin (CL) is an important component of the inner mitochondrial membrane where it constitutes about 20% of the total lipid composition. It is essential for the optimal function of numerous enzymes that are involved in mitochondrial energy metabolism (Wikipedia). Cardiolipin biosynthesis occurs mainly in the mitochondria, but there also exists an alternative synthesis route for CDP-diacylglycerol that takes place in the endoplasmic reticulum. This second route may supplement this pathway. All membrane-localized enzymes are coloured dark green in the image. First, dihydroxyacetone phosphate (or glycerone phosphate) from glycolysis is used by the cytosolic enzyme glycerol-3-phosphate dehydrogenase [NAD(+)] to synthesize sn-glycerol 3-phosphate. Second, the mitochondrial outer membrane enzyme glycerol-3-phosphate acyltransferase esterifies an acyl-group to the sn-1 position of sn-glycerol 3-phosphate to form 1-acyl-sn-glycerol 3-phosphate (lysophosphatidic acid or LPA). Third, the enzyme 1-acyl-sn-glycerol-3-phosphate acyltransferase converts LPA into phosphatidic acid (PA or 1,2-diacyl-sn-glycerol 3-phosphate) by esterifying an acyl-group to the sn-2 position of the glycerol backbone. PA is then transferred to the inner mitochondrial membrane to continue cardiolipin synthesis. Fourth, magnesium-dependent phosphatidate cytidylyltransferase catalyzes the conversion of PA into CDP-diacylglycerol. Fifth, CDP-diacylglycerol--glycerol-3-phosphate 3-phosphatidyltransferase synthesizes phosphatidylglycerophosphate (PGP). Sixth, phosphatidylglycerophosphatase and protein-tyrosine phosphatase dephosphorylates PGP to form phosphatidylglycerol (PG). Last, cardiolipin synthase catalyzes the synthesis of cardiolipin by transferring a phosphatidyl group from a second CDP-diacylglycerol to PG. It requires a divalent metal cation cofactor.

## References
PMID 15057822, PMID 22673903, PMID 15489334, PMID 15632090